One subsystem of AGORA2 Salmonella enterica subsp enterica serovar Typhimurium str STm2, a genome-scale metabolic model of Salmonella enterica subsp enterica serovar Typhimurium str STm2, version 2.01: 3 reactions and 3 genes.

1. 2-Isopentenyl-diphosphate:ATP delta2-isopentenyltransferase
   ATP + Dimethylallyl diphosphate + H+ <-> Isopentenyladenosine-5-triphosphate + Diphosphate  (cytosol)
   Genes: B572_RS08915 or WP_000764711.1

2. O-Acetyl-L-serine acetate-lyase (adding N6-substituted adenine)
   O-Acetyl-L-serine + trans-Zeatin <-> Acetate + H+ + Lupinate  (cytosol)
   Genes: WP_001109234.1

3. 2-Isopentenyl-diphosphate:ADP delta2-isopentenyltransferase
   ADP + Dimethylallyl diphosphate + H+ <-> Isopnetenyladenosine-5-diphosphate + Diphosphate  (cytosol)
   Genes: WP_000764711.1 or B572_RS08915

Subsystem: Zeatin biosynthesis